1_BLASTP (AuReMe/MeneVal): L-ascorbate degradation II (bacterial, aerobic)
Organism: an organism or community that the file does not name
3 reactions and 4 genes.
The model file names no subsystems; reactions are grouped by the subsystem or pathway that their identifiers have in BiGG, VMH, KEGG or MetaCyc, so a group may be only a fragment of its pathway.

1. 3-Dehydro-L-gulonate:NAD+ 2-oxidoreductase (RXN0-703)
   H+ + NADH + 2,3-didehydro-L-gulonate → 3-dehydro-L-gulonate + NAD+  (cytosol)
   Genes: c4396

2. Cryptic L-xylulose kinase (RXN0-704)
   ATP + 3-dehydro-L-gulonate → 3-dehydro-L-gulonate 6-phosphate + H+ + ADP  (cytosol)
   Genes: c4403

3. 3-dehydro-L-gulonate-6-phosphate carboxy-lyase (RXN0-705)
   H+ + 3-dehydro-L-gulonate 6-phosphate → CO2 + L-xylulose 5-phosphate  (cytosol)
   Genes: (c4404) or (c5285)